Reactions with no subsystem in Pseudoalteromonas phenolica (part 1 of 2)
Subsystem of KBase model GCF_001444405.1, a genome-scale metabolic model of Pseudoalteromonas phenolica. It holds 201 reactions and 206 genes.

1. FACOAL160(ISO) (rxn05250_c0), EC 6.2.1.3
   ATP + CoA + fa6 -> PPi + AMP + fa6coa  (cytosol)
   Genes: PP2015_RS04745 and PP2015_RS21395

2. isohexadecanoyl-1-acylglycerol-3-phosphate O-acyltransferase (rxn10219_c0), EC 2.3.1.51
   fa6coa + 1-isohexadecanoyl-sn-glycerol 3-phosphate -> CoA + H+ + 1,2-diisohexadecanoyl-sn-glycerol 3-phosphate  (cytosol)
   Genes: PP2015_RS14265 and PP2015_RS16400

3. isohexadecanoyl-phosphatidate cytidylyltransferase (rxn10225_c0), EC 2.7.7.41
   CTP + 1,2-diisohexadecanoyl-sn-glycerol 3-phosphate <-> PPi + H+ + CDP-1,2-diisohexadecanoylglycerol  (cytosol)
   Genes: PP2015_RS11690

4. isohexadecanoyl-CDPdiacylglycerol-serine O-phosphatidyltransferase (rxn10231_c0), EC 2.7.8.8
   L-Serine + CDP-1,2-diisohexadecanoylglycerol -> CMP + 2 H+ + Diisohexadecanoylphosphatidylserine  (cytosol)
   Genes: PP2015_RS07575

5. isohexadecanoyl-phosphatidylserine decarboxylase (rxn10237_c0), EC 4.1.1.65
   2 H+ + Diisohexadecanoylphosphatidylserine <-> CO2 + Diisohexadecanoylphosphatidylethanolamine  (cytosol)
   Genes: PP2015_RS01315

6. isohexadecanoyl-CDPdiacylglycerol:sn-glycerol-3-phosphate 3-phosphatidyltransferase (rxn10264_c0), EC 2.7.8.5
   Glycerol-3-phosphate + CDP-1,2-diisohexadecanoylglycerol <-> CMP + Diisohexadecanoylphosphatidylglycerophosphate  (cytosol)
   Genes: PP2015_RS11880

7. isohexadecanoyl-Phosphatidylglycerophosphate phosphohydrolase (rxn10270_c0), EC 3.1.3.27
   H2O + Diisohexadecanoylphosphatidylglycerophosphate -> Phosphate + H+ + Diisohexadecanoylphosphatidylglycerol  (cytosol)
   Genes: PP2015_RS13695

8. isohexadecanoyl-glycerol-3-phosphate O-acyltransferase (rxn10210_c0), EC 2.3.1.15
   Glycerol-3-phosphate + fa6coa -> CoA + 1-isohexadecanoyl-sn-glycerol 3-phosphate  (cytosol)
   Genes: PP2015_RS16205 or (PP2015_RS03715 and PP2015_RS10010)

9. 14-methyl-pentadecanoyl-ACP:[acyl-carrier-protein] transferase (rxn05456_c0), EC 2.3.1.0
   CoA + 2 H+ + 14-methyl-pentadecanoyl-ACP <-> fa6coa + ACP  (cytosol)
   Genes: PP2015_RS19785 and PP2015_RS19780 and PP2015_RS10005 and PP2015_RS19770

10. [Acyl-carrier-protein] acetyltransferase (rxn05457_c0)
   CoA + Myristoyl-ACP <-> Myristoyl-CoA + ACP  (cytosol)
   Genes: PP2015_RS19770 and PP2015_RS19780 and PP2015_RS10005 and PP2015_RS19785

11. myristoyl-glycerol-3-phosphate O-acyltransferase (rxn10203_c0), EC 2.3.1.15
   Glycerol-3-phosphate + Myristoyl-CoA -> CoA + 1-tetradecanoyl-sn-glycerol 3-phosphate  (cytosol)
   Genes: PP2015_RS16205 or (PP2015_RS03715 and PP2015_RS10010)

12. myristoyl-1-acylglycerol-3-phosphate O-acyltransferase (rxn10212_c0), EC 2.3.1.51
   H+ + Myristoyl-CoA + 1-tetradecanoyl-sn-glycerol 3-phosphate -> CoA + 1,2-ditetradecanoyl-sn-glycerol 3-phosphate  (cytosol)
   Genes: PP2015_RS14265 and PP2015_RS16400

13. stearyl-ACP:[acyl-carrier-protein] transferase (rxn05459_c0), EC 2.3.1.3
   CoA + H+ + Octodecanoyl-ACP <-> strcoa + ACP  (cytosol)
   Genes: PP2015_RS19785 and PP2015_RS19780 and PP2015_RS10005 and PP2015_RS19770

14. stearoyl-1-acylglycerol-3-phosphate O-acyltransferase (rxn10213_c0), EC 2.3.1.51
   H+ + strcoa + 1-octadecanoyl-sn-glycerol 3-phosphate -> CoA + 1,2-dioctadecanoyl-sn-glycerol 3-phosphate  (cytosol)
   Genes: PP2015_RS14265 and PP2015_RS16400

15. 13-methyl-tetra-decanoyl-ACP:[acyl-carrier-protein] transferase (rxn05453_c0), EC 2.3.1.0
   CoA + 2 H+ + 13-methyl-tetra-decanoyl-ACP <-> fa3coa + ACP  (cytosol)
   Genes: PP2015_RS19785 and PP2015_RS19780 and PP2015_RS10005 and PP2015_RS19770

16. isopentadecanoyl-glycerol-3-phosphate O-acyltransferase (rxn10208_c0), EC 2.3.1.15
   Glycerol-3-phosphate + fa3coa -> CoA + 1-isopentadecanoyl-sn-glycerol 3-phosphate  (cytosol)
   Genes: PP2015_RS16205 or (PP2015_RS03715 and PP2015_RS10010)

17. isopentadecanoyl-1-acylglycerol-3-phosphate O-acyltransferase (rxn10217_c0), EC 2.3.1.51
   fa3coa + 1-isopentadecanoyl-sn-glycerol 3-phosphate -> CoA + H+ + 1,2-diisopentadecanoyl-sn-glycerol 3-phosphate  (cytosol)
   Genes: PP2015_RS14265 and PP2015_RS16400

18. isopentadecanoyl-phosphatidate cytidylyltransferase (rxn10223_c0), EC 2.7.7.41
   CTP + 1,2-diisopentadecanoyl-sn-glycerol 3-phosphate <-> PPi + H+ + CDP-1,2-diisopentadecanoylglycerol  (cytosol)
   Genes: PP2015_RS11690

19. isopentadecanoyl-CDPdiacylglycerol:sn-glycerol-3-phosphate 3-phosphatidyltransferase (rxn10262_c0), EC 2.7.8.5
   Glycerol-3-phosphate + CDP-1,2-diisopentadecanoylglycerol <-> CMP + Diisopentadecanoylphosphatidylglycerophosphate  (cytosol)
   Genes: PP2015_RS11880

20. isopentadecanoyl-Phosphatidylglycerophosphate phosphohydrolase (rxn10268_c0), EC 3.1.3.27
   H2O + Diisopentadecanoylphosphatidylglycerophosphate -> Phosphate + H+ + Diisopentadecanoylphosphatidylglycerol  (cytosol)
   Genes: PP2015_RS13695

21. isopentadecanoyl-CDPdiacylglycerol-serine O-phosphatidyltransferase (rxn10229_c0), EC 2.7.8.8
   L-Serine + CDP-1,2-diisopentadecanoylglycerol -> CMP + 2 H+ + Diisopentadecanoylphosphatidylserine  (cytosol)
   Genes: PP2015_RS07575

22. isopentadecanoyl-phosphatidylserine decarboxylase (rxn10235_c0), EC 4.1.1.65
   2 H+ + Diisopentadecanoylphosphatidylserine <-> CO2 + Diisopentadecanoylphosphatidylethanolamine  (cytosol)
   Genes: PP2015_RS01315

23. 2-methylbutanoyl-CoA:[acyl-carrier-protein] transferase (rxn05358_c0), EC 2.3.1.0
   2-Methylbutyryl-CoA + ACP <-> CoA + H+ + 2-methylbutyryl-ACP  (cytosol)
   Genes: PP2015_RS19770 and PP2015_RS19780 and PP2015_RS10005 and PP2015_RS19785

24. 4-methyl-3-oxo-hexanoyl-ACP:malonyl-[acyl-carrier-protein] C-acyltransferase (decarboxylating) (rxn05359_c0), EC 2.3.1.0
   Malonyl-acyl-carrierprotein- + 2-methylbutyryl-ACP -> CO2 + ACP + 4-methyl-3-oxo-hexanoyl-ACP  (cytosol)
   Genes: PP2015_RS17110 and PP2015_RS09295 and PP2015_RS20870 and PP2015_RS09990

25. 2-methylpropionyl-CoA:[acyl-carrier-protein] transferase (rxn05408_c0), EC 2.3.1.0
   Isobutyryl-CoA + ACP <-> CoA + H+ + isobutyryl-ACP  (cytosol)
   Genes: PP2015_RS19770 and PP2015_RS19780 and PP2015_RS10005 and PP2015_RS19785

26. 2-methylpropionyl-ACP:malonyl-[acyl-carrier-protein] C-acyltransferase (decarboxylating) (rxn05409_c0), EC 2.3.1.0
   Malonyl-acyl-carrierprotein- + isobutyryl-ACP -> CO2 + ACP + 4-methyl-3-oxo-pentanoyl-ACP  (cytosol)
   Genes: PP2015_RS17110 and PP2015_RS09295 and PP2015_RS20870 and PP2015_RS09990

27. 14-methyl-hexa-decanoyl-ACP:[acyl-carrier-protein] transferase (rxn05452_c0), EC 2.3.1.0
   CoA + 2 H+ + 14-methyl-hexa-decanoyl-ACP <-> fa12coa + ACP  (cytosol)
   Genes: PP2015_RS19785 and PP2015_RS19780 and PP2015_RS10005 and PP2015_RS19770

28. anteisoheptadecanoyl-1-acylglycerol-3-phosphate O-acyltransferase (rxn10215_c0), EC 2.3.1.51
   fa12coa + 1-anteisoheptadecanoyl-sn-glycerol 3-phosphate -> CoA + H+ + 1,2-dianteisoheptadecanoyl-sn-glycerol 3-phosphate  (cytosol)
   Genes: PP2015_RS14265 and PP2015_RS16400

29. anteisoheptadecanoyl-phosphatidate cytidylyltransferase (rxn10221_c0), EC 2.7.7.41
   CTP + 1,2-dianteisoheptadecanoyl-sn-glycerol 3-phosphate <-> PPi + H+ + CDP-1,2-dianteisoheptadecanoylglycerol  (cytosol)
   Genes: PP2015_RS11690

30. anteisoheptadecanoyl-CDPdiacylglycerol-serine O-phosphatidyltransferase (rxn10227_c0), EC 2.7.8.8
   L-Serine + CDP-1,2-dianteisoheptadecanoylglycerol -> CMP + 2 H+ + Dianteisoheptadecanoylphosphatidylserine  (cytosol)
   Genes: PP2015_RS07575

31. anteisoheptadecanoyl-phosphatidylserine decarboxylase (rxn10233_c0), EC 4.1.1.65
   2 H+ + Dianteisoheptadecanoylphosphatidylserine <-> CO2 + Dianteisoheptadecanoylphosphatidylethanolamine  (cytosol)
   Genes: PP2015_RS01315

32. GramNegativeBiomass auto biomass (bio1_biomass)
   35.5403 H2O + 40.1102 ATP + 0.00309647 NAD + 0.00309647 NADP + 0.00309647 CoA + 0.00309647 FAD + 0.00309647 Pyridoxal phosphate + 0.00309647 S-Adenosyl-L-methionine + 0.219088 L-Glutamate + 0.00309647 Heme + 0.00309647 Mn2+ + 0.50987 Glycine + 0.00309647 Zn2+ + 0.427934 L-Alanine + 0.135407 GTP + 0.285438 L-Lysine + 0.200831 L-Aspartate + 0.00309647 GSH + 0.00309647 Sulfate + 0.246697 L-Arginine + 0.0841036 CTP + 0.219088 L-Glutamine + 0.179456 L-Serine + 0.00309647 TPP + 0.00309647 Cu2+ + 0.127801 L-Methionine + 0.0908319 UTP + 0.00309647 Ca2+ + 0.0472019 L-Tryptophan + 0.154519 L-Phenylalanine + 0.120677 L-Tyrosine + 0.0761465 L-Cysteine + 0.00309647 Tetrahydrofolate + 0.00309647 Cl- + 0.375389 L-Leucine + 0.0190344 dATP + 0.00309647 Putrescine + 0.0792636 L-Histidine + 0.184355 L-Proline + 0.200831 L-Asparagine + 0.00309647 Co2+ + 0.352233 L-Valine + 0.211073 L-Threonine + 0.00309647 Calomide + 0.00309647 10-Formyltetrahydrofolate + 0.00309647 K+ + 0.00309647 Riboflavin + 0.01301 dGTP + 0.00309647 Mg + 0.00309647 Spermidine + 0.241799 L-Isoleucine + 0.00309647 5-Methyltetrahydrofolate + 0.01301 dCTP + 0.0190344 TTP + 0.00309647 Siroheme + 0.0250106 Bactoprenyl diphosphate + 0.00309647 Fe2+ + 0.00309647 fe3 + 0.00309647 ACP + 0.00309647 2-Demethylmenaquinone 8 + 0.0250106 core oligosaccharide lipid A + 0.00309647 Menaquinone 8 + 0.010648 phosphatidylethanolamine dioctadecanoyl + 0.010648 Phosphatidylglycerol dioctadecanoyl + 0.00309647 Ubiquinone-8 + 0.0250106 Peptidoglycan polymer (n subunits) + 0.010648 Diisoheptadecanoylphosphatidylethanolamine + 0.010648 Dianteisoheptadecanoylphosphatidylethanolamine + 0.010648 Diisoheptadecanoylphosphatidylglycerol + 0.010648 Dianteisoheptadecanoylphosphatidylglycerol + 0.010648 Stearoylcardiolipin (B. subtilis) + 0.010648 Isoheptadecanoylcardiolipin (B. subtilis) + 0.010648 Anteisoheptadecanoylcardiolipin (B. subtilis) + Protein biosynthesis + DNA replication + RNA transcription -> 40 ADP + 39.9969 Phosphate + 0.484607 PPi + 40 H+ + 0.00309647 Dimethylbenzimidazole + 0.00309647 Cobinamide + Biomass + 0.00309647 apo-ACP + 0.0250106 Peptidoglycan polymer (n-1 subunits)  (cytosol)

33. Peptidoglycan subunit synthesis (rxn10199_c0)
   Undecaprenyl-diphospho-N-acetylmuramoyl--N-acetylglucosamine-L-ala-D-glu-meso-2-6-diaminopimeloyl-D-ala-D-ala + Peptidoglycan polymer (n-1 subunits) <-> Bactoprenyl diphosphate + Peptidoglycan polymer (n subunits)  (cytosol)
   Genes: PP2015_RS14015 and PP2015_RS15360

34. anteisoheptadecanoyl-CDPdiacylglycerol:sn-glycerol-3-phosphate 3-phosphatidyltransferase (rxn10260_c0), EC 2.7.8.5
   Glycerol-3-phosphate + CDP-1,2-dianteisoheptadecanoylglycerol <-> CMP + Dianteisoheptadecanoylphosphatidylglycerophosphate  (cytosol)
   Genes: PP2015_RS11880

35. anteisoheptadecanoyl-Phosphatidylglycerophosphate phosphohydrolase (rxn10266_c0), EC 3.1.3.27
   H2O + Dianteisoheptadecanoylphosphatidylglycerophosphate -> Phosphate + H+ + Dianteisoheptadecanoylphosphatidylglycerol  (cytosol)
   Genes: PP2015_RS13695

36. anteisoheptadecanoyl-cardiolipin synthase (rxn10338_c0)
   2 Dianteisoheptadecanoylphosphatidylglycerol -> Glycerol + Anteisoheptadecanoylcardiolipin (B. subtilis)  (cytosol)

37. anteisoheptadecanoyl-glycerol-3-phosphate O-acyltransferase (rxn10206_c0), EC 2.3.1.15
   Glycerol-3-phosphate + fa12coa -> CoA + 1-anteisoheptadecanoyl-sn-glycerol 3-phosphate  (cytosol)
   Genes: PP2015_RS16205 or (PP2015_RS03715 and PP2015_RS10010)

38. 12-methyl-tetra-decanoyl-ACP:[acyl-carrier-protein] transferase (rxn05451_c0), EC 2.3.1.0
   CoA + 2 H+ + 12-methyl-tetra-decanoyl-ACP <-> fa4coa + ACP  (cytosol)
   Genes: PP2015_RS19785 and PP2015_RS19780 and PP2015_RS10005 and PP2015_RS19770

39. anteisopentadecanoyl-glycerol-3-phosphate O-acyltransferase (rxn10209_c0), EC 2.3.1.15
   Glycerol-3-phosphate + fa4coa -> CoA + 1-anteisopentadecanoyl-sn-glycerol 3-phosphate  (cytosol)
   Genes: PP2015_RS16205 or (PP2015_RS03715 and PP2015_RS10010)

40. anteisopentadecanoyl-1-acylglycerol-3-phosphate O-acyltransferase (rxn10218_c0), EC 2.3.1.51
   fa4coa + 1-anteisopentadecanoyl-sn-glycerol 3-phosphate -> CoA + H+ + 1,2-dianteisopentadecanoyl-sn-glycerol 3-phosphate  (cytosol)
   Genes: PP2015_RS14265 and PP2015_RS16400

41. anteisopentadecanoyl-phosphatidate cytidylyltransferase (rxn10224_c0), EC 2.7.7.41
   CTP + 1,2-dianteisopentadecanoyl-sn-glycerol 3-phosphate <-> PPi + H+ + CDP-1,2-dianteisopentadecanoylglycerol  (cytosol)
   Genes: PP2015_RS11690

42. anteisopentadecanoyl-CDPdiacylglycerol-serine O-phosphatidyltransferase (rxn10230_c0), EC 2.7.8.8
   L-Serine + CDP-1,2-dianteisopentadecanoylglycerol -> CMP + 2 H+ + Dianteisopentadecanoylphosphatidylserine  (cytosol)
   Genes: PP2015_RS07575

43. anteisopentadecanoyl-phosphatidylserine decarboxylase (rxn10236_c0), EC 4.1.1.65
   2 H+ + Dianteisopentadecanoylphosphatidylserine <-> CO2 + Dianteisopentadecanoylphosphatidylethanolamine  (cytosol)
   Genes: PP2015_RS01315

44. anteisopentadecanoyl-CDPdiacylglycerol:sn-glycerol-3-phosphate 3-phosphatidyltransferase (rxn10263_c0), EC 2.7.8.5
   Glycerol-3-phosphate + CDP-1,2-dianteisopentadecanoylglycerol <-> CMP + Dianteisopentadecanoylphosphatidylglycerophosphate  (cytosol)
   Genes: PP2015_RS11880

45. anteisopentadecanoyl-Phosphatidylglycerophosphate phosphohydrolase (rxn10269_c0), EC 3.1.3.27
   H2O + Dianteisopentadecanoylphosphatidylglycerophosphate -> Phosphate + H+ + Dianteisopentadecanoylphosphatidylglycerol  (cytosol)
   Genes: PP2015_RS13695

46. 12-methyl-tridecanoyl-ACP:[acyl-carrier-protein] transferase (rxn05455_c0), EC 2.3.1.0
   CoA + 2 H+ + 12-methyl-tridecanoyl-ACP <-> fa1coa + ACP  (cytosol)
   Genes: PP2015_RS19770 and PP2015_RS19780 and PP2015_RS10005 and PP2015_RS19785

47. isotetradecanoyl-1-acylglycerol-3-phosphate O-acyltransferase (rxn10216_c0), EC 2.3.1.51
   fa1coa + 1-isotetradecanoyl-sn-glycerol 3-phosphate -> CoA + H+ + 1,2-diisotetradecanoyl-sn-glycerol 3-phosphate  (cytosol)
   Genes: PP2015_RS14265 and PP2015_RS16400

48. isotetradecanoyl-phosphatidate cytidylyltransferase (rxn10222_c0), EC 2.7.7.41
   CTP + 1,2-diisotetradecanoyl-sn-glycerol 3-phosphate <-> PPi + H+ + CDP-1,2-diisotetradecanoylglycerol  (cytosol)
   Genes: PP2015_RS11690

49. isotetradecanoyl-CDPdiacylglycerol-serine O-phosphatidyltransferase (rxn10228_c0), EC 2.7.8.8
   L-Serine + CDP-1,2-diisotetradecanoylglycerol -> CMP + 2 H+ + Diisotetradecanoylphosphatidylserine  (cytosol)
   Genes: PP2015_RS07575

50. isotetradecanoyl-phosphatidylserine decarboxylase (rxn10234_c0), EC 4.1.1.65
   2 H+ + Diisotetradecanoylphosphatidylserine <-> CO2 + Diisotetradecanoylphosphatidylethanolamine  (cytosol)
   Genes: PP2015_RS01315

51. isotetradecanoyl-CDPdiacylglycerol:sn-glycerol-3-phosphate 3-phosphatidyltransferase (rxn10261_c0), EC 2.7.8.5
   Glycerol-3-phosphate + CDP-1,2-diisotetradecanoylglycerol <-> CMP + Diisotetradecanoylphosphatidylglycerophosphate  (cytosol)
   Genes: PP2015_RS11880

52. isotetradecanoyl-Phosphatidylglycerophosphate phosphohydrolase (rxn10267_c0), EC 3.1.3.27
   H2O + Diisotetradecanoylphosphatidylglycerophosphate -> Phosphate + H+ + Diisotetradecanoylphosphatidylglycerol  (cytosol)
   Genes: PP2015_RS13695

53. isotetradecanoyl-glycerol-3-phosphate O-acyltransferase (rxn10207_c0), EC 2.3.1.15
   Glycerol-3-phosphate + fa1coa -> CoA + 1-isotetradecanoyl-sn-glycerol 3-phosphate  (cytosol)
   Genes: PP2015_RS16205 or (PP2015_RS03715 and PP2015_RS10010)

54. 15-methyl-hexa-decanoyl-ACP:[acyl-carrier-protein] transferase (rxn05454_c0), EC 2.3.1.0
   CoA + 2 H+ + 15-methyl-hexa-decanoyl-ACP <-> fa11coa + ACP  (cytosol)
   Genes: PP2015_RS19770 and PP2015_RS19780 and PP2015_RS10005 and PP2015_RS19785

55. isoheptadecanoyl-glycerol-3-phosphate O-acyltransferase (rxn10205_c0), EC 2.3.1.15
   Glycerol-3-phosphate + fa11coa -> CoA + 1-isoheptadecanoyl-sn-glycerol 3-phosphate  (cytosol)
   Genes: PP2015_RS16205 or (PP2015_RS03715 and PP2015_RS10010)

56. isoheptadecanoyl-1-acylglycerol-3-phosphate O-acyltransferase (rxn10214_c0), EC 2.3.1.51
   fa11coa + 1-isoheptadecanoyl-sn-glycerol 3-phosphate -> CoA + H+ + 1,2-diisoheptadecanoyl-sn-glycerol 3-phosphate  (cytosol)
   Genes: PP2015_RS14265 and PP2015_RS16400

57. isoheptadecanoyl-phosphatidate cytidylyltransferase (rxn10220_c0), EC 2.7.7.41
   CTP + 1,2-diisoheptadecanoyl-sn-glycerol 3-phosphate <-> PPi + H+ + CDP-1,2-diisoheptadecanoylglycerol  (cytosol)
   Genes: PP2015_RS11690

58. isoheptadecanoyl-CDPdiacylglycerol-serine O-phosphatidyltransferase (rxn10226_c0), EC 2.7.8.8
   L-Serine + CDP-1,2-diisoheptadecanoylglycerol -> CMP + 2 H+ + Diisoheptadecanoylphosphatidylserine  (cytosol)
   Genes: PP2015_RS07575

59. isoheptadecanoyl-phosphatidylserine decarboxylase (rxn10232_c0), EC 4.1.1.65
   2 H+ + Diisoheptadecanoylphosphatidylserine <-> CO2 + Diisoheptadecanoylphosphatidylethanolamine  (cytosol)
   Genes: PP2015_RS01315

60. isoheptadecanoyl-CDPdiacylglycerol:sn-glycerol-3-phosphate 3-phosphatidyltransferase (rxn10259_c0), EC 2.7.8.5
   Glycerol-3-phosphate + CDP-1,2-diisoheptadecanoylglycerol <-> CMP + Diisoheptadecanoylphosphatidylglycerophosphate  (cytosol)
   Genes: PP2015_RS11880

61. isoheptadecanoyl-Phosphatidylglycerophosphate phosphohydrolase (rxn10265_c0), EC 3.1.3.27
   H2O + Diisoheptadecanoylphosphatidylglycerophosphate -> Phosphate + H+ + Diisoheptadecanoylphosphatidylglycerol  (cytosol)
   Genes: PP2015_RS13695

62. isoheptadecanoyl-cardiolipin synthase (rxn10337_c0)
   2 Diisoheptadecanoylphosphatidylglycerol -> Glycerol + Isoheptadecanoylcardiolipin (B. subtilis)  (cytosol)

63. 3-methylbutanoyl-CoA:[acyl-carrier-protein] transferase (rxn05383_c0), EC 2.3.1.0
   Isovaleryl-CoA + ACP <-> CoA + H+ + isovaleryl-ACP  (cytosol)
   Genes: PP2015_RS19770 and PP2015_RS19780 and PP2015_RS10005 and PP2015_RS19785

64. 3-methylbutanoyl-ACP:malonyl-[acyl-carrier-protein] C-acyltransferase (decarboxylating) (rxn05384_c0), EC 2.3.1.0
   Malonyl-acyl-carrierprotein- + isovaleryl-ACP -> CO2 + ACP + 5-methyl-3-oxo-hexanoyl-ACP  (cytosol)
   Genes: PP2015_RS09990 and PP2015_RS17110 and PP2015_RS20870 and PP2015_RS09295

65. 5-methyl-3-oxo-hexanoyl-ACP:NADP+ oxidoreductase (rxn05385_c0), EC 1.1.1.0
   NADPH + H+ + 5-methyl-3-oxo-hexanoyl-ACP <-> NADP + 5-methyl-3-hydroxy-hexanoyl-ACP  (cytosol)
   Genes: PP2015_RS04715 and PP2015_RS02675 and PP2015_RS10000 and PP2015_RS11310 and PP2015_RS05615

66. 5-methyl-3-hydroxy-hexanoyl-ACP hydro-lyase (rxn05386_c0), EC 4.2.1.0
   5-methyl-3-hydroxy-hexanoyl-ACP -> H2O + 5-methyl-trans-hex-2-enoyl-ACP  (cytosol)

67. 5-methyl-trans-hex-2-enoyl-ACP:NADP+ oxidoreductase (A-specific) (rxn05387_c0), EC 1.3.1.0
   NADPH + H+ + 5-methyl-trans-hex-2-enoyl-ACP -> NADP + 5-methyl-hexanoyl-ACP  (cytosol)

68. 5-methyl-hexanoyl-ACP:malonyl-[acyl-carrier-protein] C-acyltransferase (decarboxylating) (rxn05388_c0), EC 2.3.1.0
   Malonyl-acyl-carrierprotein- + 5-methyl-hexanoyl-ACP -> CO2 + ACP + 7-methyl-3-oxo-octanoyl-ACP  (cytosol)
   Genes: PP2015_RS09990 and PP2015_RS17110 and PP2015_RS20870 and PP2015_RS09295

69. 7-methyl-3-oxo-octanoyl-ACP:NADP+ oxidoreductase (rxn05389_c0), EC 1.1.1.0
   NADPH + H+ + 7-methyl-3-oxo-octanoyl-ACP <-> NADP + 7-methyl-3-hydroxy-octanoyl-ACP  (cytosol)
   Genes: PP2015_RS04715 and PP2015_RS02675 and PP2015_RS10000 and PP2015_RS11310 and PP2015_RS05615

70. 7-methyl-3-hydroxy-octanoyl-ACP hydro-lyase (rxn05390_c0), EC 4.2.1.0
   7-methyl-3-hydroxy-octanoyl-ACP -> H2O + 7-methyl-trans-oct-2-enoyl-ACP  (cytosol)

71. 7-methyl-trans-oct-2-enoyl-ACP:NADP+ oxidoreductase (A-specific) (rxn05391_c0), EC 1.3.1.0
   NADPH + H+ + 7-methyl-trans-oct-2-enoyl-ACP -> NADP + 7-methyl-octanoyl-ACP  (cytosol)

72. 7-methyl-octanoyl-ACP:malonyl-[acyl-carrier-protein] C-acyltransferase (decarboxylating) (rxn05392_c0), EC 2.3.1.0
   Malonyl-acyl-carrierprotein- + 7-methyl-octanoyl-ACP -> CO2 + ACP + 9-methyl-3-oxo-decanoyl-ACP  (cytosol)
   Genes: PP2015_RS09990 and PP2015_RS17110 and PP2015_RS20870 and PP2015_RS09295

73. 9-methyl-3-oxo-decanoyl-ACP:NADP+ oxidoreductase (rxn05393_c0), EC 1.1.1.0
   NADPH + H+ + 9-methyl-3-oxo-decanoyl-ACP <-> NADP + 9-methyl-3-hydroxy-decanoyl-ACP  (cytosol)
   Genes: PP2015_RS04715 and PP2015_RS02675 and PP2015_RS10000 and PP2015_RS11310 and PP2015_RS05615

74. 9-methyl-3-hydroxy-decanoyl-ACP hydro-lyase (rxn05394_c0), EC 4.2.1.0
   9-methyl-3-hydroxy-decanoyl-ACP -> H2O + 9-methyl-trans-dec-2-enoyl-ACP  (cytosol)

75. 9-methyl-trans-dec-2-enoyl-ACP:NAD+ oxidoreductase (A-specific) (rxn05441_c0), EC 1.3.1.0
   NADH + H+ + 9-methyl-trans-dec-2-enoyl-ACP -> NAD + 9-methyl-decanoyl-ACP  (cytosol)

76. 9-methyl-decanoyl-ACP:malonyl-[acyl-carrier-protein] C-acyltransferase (decarboxylating) (rxn05396_c0), EC 2.3.1.0
   Malonyl-acyl-carrierprotein- + 9-methyl-decanoyl-ACP -> CO2 + ACP + 11-methyl-3-oxo-dodecanoyl-ACP  (cytosol)
   Genes: PP2015_RS09990 and PP2015_RS09295 and PP2015_RS20870 and PP2015_RS17110

77. 11-methyl-3-oxo-dodecanoyl-ACP:NADP+ oxidoreductase (rxn05397_c0), EC 1.1.1.0
   NADPH + H+ + 11-methyl-3-oxo-dodecanoyl-ACP <-> NADP + 11-methyl-3-hydroxy-dodecanoyl-ACP  (cytosol)
   Genes: PP2015_RS04715 and PP2015_RS02675 and PP2015_RS10000 and PP2015_RS11310 and PP2015_RS05615

78. 11-methyl-3-hydroxy-dodecanoyl-ACP hydro-lyase (rxn05398_c0), EC 4.2.1.0
   11-methyl-3-hydroxy-dodecanoyl-ACP -> H2O + 11-methyl-trans-dodec-2-enoyl-ACP  (cytosol)

79. 11-methyl-trans-dodec-2-enoyl-ACP:NAD+ oxidoreductase (A-specific) (rxn05442_c0), EC 1.3.1.0
   NADH + H+ + 11-methyl-trans-dodec-2-enoyl-ACP -> NAD + 11-methyl-dodecanoyl-ACP  (cytosol)

80. 11-methyl-dodecanoyl-ACP:malonyl-[acyl-carrier-protein] C-acyltransferase (decarboxylating) (rxn05400_c0), EC 2.3.1.0
   Malonyl-acyl-carrierprotein- + 11-methyl-dodecanoyl-ACP -> CO2 + ACP + 13-methyl-3-oxo-tetra-decanoyl-ACP  (cytosol)
   Genes: PP2015_RS09990 and PP2015_RS17110 and PP2015_RS20870 and PP2015_RS09295

81. 13-methyl-3-oxo-tetra-decanoyl-ACP:NADP+ oxidoreductase (rxn05401_c0), EC 1.1.1.0
   NADPH + H+ + 13-methyl-3-oxo-tetra-decanoyl-ACP <-> NADP + 13-methyl-3-hydroxy-tetra-decanoyl-ACP  (cytosol)
   Genes: PP2015_RS04715 and PP2015_RS02675 and PP2015_RS10000 and PP2015_RS11310 and PP2015_RS05615

82. 13-methyl-3-hydroxy-tetra-decanoyl-ACP hydro-lyase (rxn05402_c0), EC 4.2.1.0
   13-methyl-3-hydroxy-tetra-decanoyl-ACP -> H2O + 13-methyl-trans-tetra-dec-2-enoyl-ACP  (cytosol)

83. 13-methyl-trans-tetra-dec-2-enoyl-ACP:NAD+ oxidoreductase (A-specific) (rxn05443_c0), EC 1.3.1.0
   NADH + H+ + 13-methyl-trans-tetra-dec-2-enoyl-ACP -> NAD + 13-methyl-tetra-decanoyl-ACP  (cytosol)

84. 13-methyl-tetra-decanoyl-ACP:malonyl-[acyl-carrier-protein] C-acyltransferase (decarboxylating) (rxn05404_c0), EC 2.3.1.0
   Malonyl-acyl-carrierprotein- + 13-methyl-tetra-decanoyl-ACP -> CO2 + ACP + 15-methyl-3-oxo-hexa-decanoyl-ACP  (cytosol)
   Genes: PP2015_RS09990 and PP2015_RS17110 and PP2015_RS20870 and PP2015_RS09295

85. 15-methyl-3-oxo-hexa-decanoyl-ACP:NADP+ oxidoreductase (rxn05405_c0), EC 1.1.1.0
   NADPH + H+ + 15-methyl-3-oxo-hexa-decanoyl-ACP <-> NADP + 15-methyl-3-hydroxy-hexa-decanoyl-ACP  (cytosol)
   Genes: PP2015_RS04715 and PP2015_RS02675 and PP2015_RS10000 and PP2015_RS11310 and PP2015_RS05615

86. 15-methyl-3-hydroxy-hexa-decanoyl-ACP hydro-lyase (rxn05406_c0), EC 4.2.1.0
   15-methyl-3-hydroxy-hexa-decanoyl-ACP -> H2O + 15-methyl-trans-hexa-dec-2-enoyl-ACP  (cytosol)

87. 15-methyl-trans-hexa-dec-2-enoyl-ACP:NADP+ oxidoreductase (A-specific) (rxn05407_c0), EC 1.3.1.0
   NADPH + H+ + 15-methyl-trans-hexa-dec-2-enoyl-ACP -> NADP + 15-methyl-hexa-decanoyl-ACP  (cytosol)

88. 4-methyl-3-oxo-pentanoyl-ACP:NADP+ oxidoreductase (rxn05410_c0), EC 1.1.1.0
   NADPH + H+ + 4-methyl-3-oxo-pentanoyl-ACP <-> NADP + 4-methyl-3-hydroxy-pentanoyl-ACP  (cytosol)
   Genes: PP2015_RS04715 and PP2015_RS02675 and PP2015_RS10000 and PP2015_RS11310 and PP2015_RS05615

89. 4-methyl-3-oxo-hexanoyl-ACP:NADP+ oxidoreductase (rxn05360_c0), EC 1.1.1.0
   NADPH + H+ + 4-methyl-3-oxo-hexanoyl-ACP <-> NADP + 4-methyl-3-hydroxy-hexanoyl-ACP  (cytosol)
   Genes: PP2015_RS04715 and PP2015_RS02675 and PP2015_RS10000 and PP2015_RS11310 and PP2015_RS05615

90. 4-methyl-3-hydroxy-hexanoyl-ACP hydro-lyase (rxn05361_c0), EC 4.2.1.0
   4-methyl-3-hydroxy-hexanoyl-ACP -> H2O + 4-methyl-trans-hex-2-enoyl-ACP  (cytosol)

91. 4-methyl-trans-hex-2-enoyl-ACP:NADP+ oxidoreductase (A-specific) (rxn05362_c0), EC 1.3.1.0
   NADPH + H+ + 4-methyl-trans-hex-2-enoyl-ACP -> NADP + 4-methyl-hexanoyl-ACP  (cytosol)

92. 4-methyl-hexanoyl-ACP:malonyl-[acyl-carrier-protein] C-acyltransferase (decarboxylating) (rxn05363_c0), EC 2.3.1.0
   Malonyl-acyl-carrierprotein- + 4-methyl-hexanoyl-ACP -> CO2 + ACP + 6-methyl-3-oxo-octanoyl-ACP  (cytosol)
   Genes: PP2015_RS17110 and PP2015_RS09295 and PP2015_RS20870 and PP2015_RS09990

93. 6-methyl-3-oxo-octanoyl-ACP:NADP+ oxidoreductase (rxn05364_c0), EC 1.1.1.0
   NADPH + H+ + 6-methyl-3-oxo-octanoyl-ACP <-> NADP + 6-methyl-3-hydroxy-octanoyl-ACP  (cytosol)
   Genes: PP2015_RS04715 and PP2015_RS02675 and PP2015_RS10000 and PP2015_RS11310 and PP2015_RS05615

94. 6-methyl-3-hydroxy-octanoyl-ACP hydro-lyase (rxn05365_c0), EC 4.2.1.0
   6-methyl-3-hydroxy-octanoyl-ACP -> H2O + 6-methyl-trans-oct-2-enoyl-ACP  (cytosol)

95. 6-methyl-trans-oct-2-enoyl-ACP:NAD+ oxidoreductase (A-specific) (rxn05434_c0), EC 1.3.1.0
   NADH + H+ + 6-methyl-trans-oct-2-enoyl-ACP -> NAD + 6-methyl-octanoyl-ACP  (cytosol)

96. 6-methyl-octanoyl-ACP:malonyl-[acyl-carrier-protein] C-acyltransferase (decarboxylating) (rxn05367_c0), EC 2.3.1.0
   Malonyl-acyl-carrierprotein- + 6-methyl-octanoyl-ACP -> CO2 + ACP + 8-methyl-3-oxo-decanoyl-ACP  (cytosol)
   Genes: PP2015_RS17110 and PP2015_RS09295 and PP2015_RS20870 and PP2015_RS09990

97. 8-methyl-3-oxo-decanoyl-ACP:NADP+ oxidoreductase (rxn05368_c0), EC 1.1.1.0
   NADPH + H+ + 8-methyl-3-oxo-decanoyl-ACP <-> NADP + 8-methyl-3-hydroxy-decanoyl-ACP  (cytosol)
   Genes: PP2015_RS04715 and PP2015_RS02675 and PP2015_RS10000 and PP2015_RS11310 and PP2015_RS05615

98. 8-methyl-3-hydroxy-decanoyl-ACP hydro-lyase (rxn05369_c0), EC 4.2.1.0
   8-methyl-3-hydroxy-decanoyl-ACP -> H2O + 8-methyl-trans-dec-2-enoyl-ACP  (cytosol)

99. 8-methyl-trans-dec-2-enoyl-ACP:NAD+ oxidoreductase (A-specific) (rxn05435_c0), EC 1.3.1.0
   NADH + H+ + 8-methyl-trans-dec-2-enoyl-ACP -> NAD + 8-methyl-decanoyl-ACP  (cytosol)

100. 8-methyl-decanoyl-ACP:malonyl-[acyl-carrier-protein] C-acyltransferase (decarboxylating) (rxn05371_c0), EC 2.3.1.0
   Malonyl-acyl-carrierprotein- + 8-methyl-decanoyl-ACP -> CO2 + ACP + 10-methyl-3-oxo-dodecanoyl-ACP  (cytosol)
   Genes: PP2015_RS17110 and PP2015_RS09295 and PP2015_RS20870 and PP2015_RS09990

101. 10-methyl-3-oxo-dodecanoyl-ACP:NADP+ oxidoreductase (rxn05372_c0), EC 1.1.1.0
   NADPH + H+ + 10-methyl-3-oxo-dodecanoyl-ACP <-> NADP + 10-methyl-3-hydroxy-dodecanoyl-ACP  (cytosol)
   Genes: PP2015_RS04715 and PP2015_RS02675 and PP2015_RS10000 and PP2015_RS11310 and PP2015_RS05615